A KEGG organism pathway
Organism: Meleagris gallopavo (turkey) (Eukaryotes > Animals > Birds > Galliformes) (part 9 of 14)
Genes are placed on KEGG's reference pathway by orthology. The organism may not use every step.

## Further reactions
CMP <=> Cytidine. CMP + H2O <=> Cytidine + Orthophosphate (R00511, EC 3.1.3.5, 3.1.3.91). Catalysed by 5'-nucleotidase: NT5C2, NT5C1B, NT5M, LOC100543464, LOC100548071, NT5C1A; 5'-nucleotidase: NT5E; 7-methylguanosine nucleotidase: NT5C3B (100541329), NT5C3A (100550088).
Cytidine <=> Uridine. Cytidine + H2O <=> Uridine + Ammonia (R01878, EC 3.5.4.5). Catalysed by cytidine deaminase: CDA (109364940); cytidine deaminase: CDADC1 (100549812).
Malonate <=> Malonyl-CoA. ATP + Malonate + CoA <=> AMP + Diphosphate + Malonyl-CoA (R12300, EC 6.2.1.76, 6.2.1.-). Catalysed by malonyl-CoA/methylmalonyl-CoA synthetase: ACSF3.
Uracil <=> Pseudouridine 5'-phosphate. Uracil + D-Ribose 5-phosphate <=> Pseudouridine 5'-phosphate + H2O (R01055, EC 4.2.1.70). Catalysed by pseudouridylate synthase / pseudouridine kinase: 100549193.
CMP <=> Cytidine. ATP + Cytidine <=> ADP + CMP (R00513, EC 2.7.1.48). Catalysed by uridine kinase: UCK1 (100542143), LOC100547927 (100547927), UCK2 (100548197), UCKL1 (100548311).
CMP <=> Cytidine. UTP + Cytidine <=> UDP + CMP (R00516). Catalysed by uridine kinase: UCK1, LOC100547927, UCK2, UCKL1.
CMP <=> Cytidine. GTP + Cytidine <=> GDP + CMP (R00517, EC 2.7.1.48). Catalysed by uridine kinase: UCK1, LOC100547927, UCK2, UCKL1.
CMP <=> Cytidine. dATP + Cytidine <=> dADP + CMP (R01548). Catalysed by uridine kinase: UCK1, LOC100547927, UCK2, UCKL1.
CMP <=> Cytidine. dGTP + Cytidine <=> dGDP + CMP (R02091). Catalysed by uridine kinase: UCK1, LOC100547927, UCK2, UCKL1.
CMP <=> Cytidine. dCTP + Cytidine <=> dCDP + CMP (R02371). Catalysed by uridine kinase: UCK1, LOC100547927, UCK2, UCKL1.
CMP <=> Cytidine. dUTP + Cytidine <=> dUDP + CMP (R02372). Catalysed by uridine kinase: UCK1, LOC100547927, UCK2, UCKL1.
CTP <=> CDP. CTP + H2O <=> CDP + Orthophosphate (R00569, EC 3.6.1.5). Catalysed by apyrase: ENTPD1, 100546469, 100547435, 100547592, ENTPD3.
CDP <=> CMP. ATP + CMP <=> ADP + CDP (R00512, EC 2.7.4.14). Catalysed by UMP-CMP kinase: CMPK1; UMP-CMP kinase 2, mitochondrial: CMPK2.
CDP <=> CMP. CDP + H2O <=> CMP + Orthophosphate (R00514, EC 3.6.1.5). Catalysed by apyrase: ENTPD1, 100546469, 100547435, 100547592, ENTPD3.
UTP <=> UDP. UTP + H2O <=> UDP + Orthophosphate (R00159, EC 3.6.1.5). Catalysed by apyrase: ENTPD1, 100546469, 100547435, 100547592, ENTPD3.
dUDP <=> dUMP. ATP + dUMP <=> ADP + dUDP (R02098, EC 2.7.4.9). Catalysed by dTMP kinase: DTYMK.
dUMP <=> dCMP. dCMP + H2O <=> dUMP + Ammonia (R01663, EC 3.5.4.12). Catalysed by dCMP deaminase: DCTD (100546342), DCTD (104910641).
L-Lysine + Biotin <=> Biocytin. Biocytin + H2O <=> Biotin + L-Lysine (R01077, EC 3.5.1.12). Catalysed by biotinidase: BTD (100540232).
D-Proline <=> 1-Pyrroline-2-carboxylate. D-Proline + Oxygen <=> 1-Pyrroline-2-carboxylate + Hydrogen peroxide (R02894, EC 1.4.3.3). Catalysed by D-amino-acid oxidase: DAO.
Cadaverine <=> 5-Aminopentanal. Cadaverine + H2O + Oxygen <=> 5-Aminopentanal + Ammonia + Hydrogen peroxide (R06740, EC 1.4.3.21). Catalysed by primary-amine oxidase: AOC2 (100545760), LOC100548064 (100548064).
(S)-2,3,4,5-Tetrahydropyridine-2-carboxylate <=> L-Pipecolate. L-Pipecolate + Oxygen <=> (S)-2,3,4,5-Tetrahydropyridine-2-carboxylate + Hydrogen peroxide (R02204, EC 1.5.3.7). Catalysed by sarcosine oxidase / L-pipecolate oxidase: PIPOX.
L-Serine <=> D-Serine (R00589, EC 5.1.1.18). Catalysed by serine racemase: SRR (100542246).
D-Serine <=> Pyruvate. D-Serine <=> Pyruvate + Ammonia (R00221, EC 4.3.1.18). Catalysed by D-serine ammonia-lyase: 100540386.
L-Serine <=> Dehydroalanine. L-Serine <=> Dehydroalanine + H2O (R00590, EC 4.3.1.17). Catalysed by L-serine/L-threonine ammonia-lyase: SDSL.
L-Serine <=> L-Cysteine. L-Serine + Hydrogen sulfide <=> L-Cysteine + H2O (R00891, EC 4.2.1.22). Catalysed by cystathionine beta-synthase: LOC100550886, LOC100551038.
L-Serine <=> 5,10-Methylenetetrahydromethanopterin. L-Serine + 5,6,7,8-Tetrahydromethanopterin <=> 5,10-Methylenetetrahydromethanopterin + Glycine + H2O (R09099, EC 2.1.2.1). Catalysed by glycine hydroxymethyltransferase: SHMT1, SHMT2.
Chitin <=> N-Acetyl-D-glucosamine. Chitin + H2O <=> N-Acetyl-D-glucosamine + Chitin (R01206, EC 3.2.1.14). Catalysed by chitinase: 100547295, 100547447, 100547603, LOC146542641 (146542641).
Chitin <=> Chitobiose. Chitin + H2O <=> Chitobiose + Chitin (R02334, EC 3.2.1.14). Catalysed by chitinase: 100547295, 100547447, 100547603, LOC146542641.
Chitobiose <=> N-Acetyl-D-glucosamine. Chitobiose + H2O <=> 2 N-Acetyl-D-glucosamine (R00022, EC 3.2.1.52). Catalysed by hexosaminidase: HEXA, HEXB.
Uroporphyrinogen I <=> Coproporphyrinogen I. Uroporphyrinogen I <=> Coproporphyrinogen I + 4 CO2 (R04972, EC 4.1.1.37). Catalysed by uroporphyrinogen decarboxylase: UROD.
Heme <=> Biliverdin. Heme + 3 [Reduced NADPH---hemoprotein reductase] + 3 Oxygen <=> Biliverdin + CO + Fe2+ + 3 [Oxidized NADPH---hemoprotein reductase] + 3 H2O (R00311, EC 1.14.14.18). Catalysed by heme oxygenase 1: HMOX1 (100551243); heme oxygenase 2: HMOX2 (100541778).
Heme <=> Cytochrome c. Cytochrome c <=> Apocytochrome c + Heme (R02480, EC 4.4.1.17). Catalysed by cytochrome c heme-lyase: HCCS (100543527).
Heme <=> Heme O. Heme + H2O + trans,trans-Farnesyl diphosphate <=> Heme O + Diphosphate (R07411, EC 2.5.1.141). Catalysed by heme o synthase: COX10 (100547436).
Heme O <=> Heme A. Heme O + H2O + 2 Acceptor <=> Heme A + 2 Reduced acceptor (R07412, EC 1.17.99.9). Catalysed by heme a synthase: COX15 (100546254).
L-Proline <=> Hydroxyproline. L-Proline + 2-Oxoglutarate + Oxygen <=> Hydroxyproline + Succinate + CO2 (R01252, EC 1.14.11.2). Catalysed by prolyl 4-hydroxylase: P4HA1 (100544911), P4HA2 (100547385), P4HA3 (100550944).
Hydroxyproline <=> L-1-Pyrroline-3-hydroxy-5-carboxylate. Hydroxyproline + NAD+ <=> L-1-Pyrroline-3-hydroxy-5-carboxylate + NADH + H+ (R03291, EC 1.5.1.2). Catalysed by pyrroline-5-carboxylate reductase: PYCR3, PYCR1.
Hydroxyproline <=> L-1-Pyrroline-3-hydroxy-5-carboxylate. Hydroxyproline + NADP+ <=> L-1-Pyrroline-3-hydroxy-5-carboxylate + NADPH + H+ (R03293, EC 1.5.1.2). Catalysed by pyrroline-5-carboxylate reductase: PYCR3, PYCR1.
alpha-D-Ribose 1-phosphate <=> D-Ribose 5-phosphate (R01057, EC 5.4.2.2, 5.4.2.7). Catalysed by phosphoglucomutase: PGM1; phosphoglucomutase / phosphopentomutase: PGM2.
UMP <=> UTP. UTP + H2O <=> UMP + Diphosphate (R00662, EC 3.6.1.9). Catalysed by ectonucleotide pyrophosphatase/phosphodiesterase family member 1/3: ENPP1, ENPP3.
UMP <=> Uridine. UMP + H2O <=> Uridine + Orthophosphate (R00963, EC 3.1.3.5). Catalysed by 5'-nucleotidase: NT5C2, NT5C1B, NT5M, LOC100543464, LOC100548071, NT5C1A; 5'-nucleotidase: NT5E.
UMP <=> Uridine. UTP + Uridine <=> UDP + UMP (R00967). Catalysed by uridine kinase: UCK1, LOC100547927, UCK2, UCKL1.
UMP <=> Uridine. GTP + Uridine <=> GDP + UMP (R00968, EC 2.7.1.48). Catalysed by uridine kinase: UCK1, LOC100547927, UCK2, UCKL1.
UMP <=> Uridine. ITP + Uridine <=> IDP + UMP (R00970). Catalysed by uridine kinase: UCK1, LOC100547927, UCK2, UCKL1.
UMP <=> Uridine. dGTP + Uridine <=> dGDP + UMP (R01880). Catalysed by uridine kinase: UCK1, LOC100547927, UCK2, UCKL1.
UMP <=> Uridine. dTTP + Uridine <=> dTDP + UMP (R02097). Catalysed by uridine kinase: UCK1, LOC100547927, UCK2, UCKL1.
UMP <=> Uridine. dCTP + Uridine <=> dCDP + UMP (R02327). Catalysed by uridine kinase: UCK1, LOC100547927, UCK2, UCKL1.
UMP <=> Uridine. dUTP + Uridine <=> dUDP + UMP (R02332). Catalysed by uridine kinase: UCK1, LOC100547927, UCK2, UCKL1.
Riboflavin <=> FMN. FMN + H2O <=> Riboflavin + Orthophosphate (R00548, EC 3.1.3.2). Catalysed by low molecular weight phosphotyrosine protein phosphatase: ACP1; lysosomal acid phosphatase: ACP2 (100538475).
FAD <=> FMN. FAD + H2O <=> AMP + FMN (R00160, EC 3.6.1.9). Catalysed by ectonucleotide pyrophosphatase/phosphodiesterase family member 1/3: ENPP1, ENPP3.
Thiamin diphosphate <=> Thiamin monophosphate. Thiamin diphosphate + H2O <=> Thiamin monophosphate + Orthophosphate (R00615, EC 3.6.1.15). Catalysed by nucleoside-triphosphatase: NTPCR.
Thiamin diphosphate <=> Thiamin triphosphate. Thiamin diphosphate + ADP <=> Thiamin triphosphate + AMP (R11319, EC 2.7.4.3). Catalysed by adenylate kinase: AK4, AK5, AK8, AK7, AK2, AK1.
1-Phosphatidyl-D-myo-inositol <=> Inositol 1-phosphate. 1-Phosphatidyl-D-myo-inositol + H2O <=> Inositol 1-phosphate + 1,2-Diacyl-sn-glycerol (R03332, EC 3.1.4.11, 4.6.1.13). Catalysed by phosphatidylinositol phospholipase C, gamma-1: LOC100542272, PLCG1; 1-phosphatidylinositol phosphodiesterase: 104912324; phosphatidylinositol phospholipase C, delta: PLCD4, PLCD1, PLCD3; phosphatidylinositol phospholipase C, beta: PLCB4, 100548128, PLCB1, PLCB2; phosphatidylinositol phospholipase C, gamma-2: PLCG2; phosphatidylinositol phospholipase C, epsilon: PLCE1; phosphatidylinositol phospholipase C, zeta: PLCZ1; phosphatidylinositol phospholipase C, eta: PLCH2, PLCH1.
Inositol 1-phosphate <=> myo-Inositol. Inositol 1-phosphate + H2O <=> myo-Inositol + Orthophosphate (R01185, EC 3.1.3.25). Catalysed by myo-inositol-1(or 4)-monophosphatase: IMPA2, IMPA1.
1-Phosphatidyl-D-myo-inositol <=> 1-Phosphatidyl-1D-myo-inositol 3-phosphate. ATP + 1-Phosphatidyl-D-myo-inositol <=> ADP + 1-Phosphatidyl-1D-myo-inositol 3-phosphate (R03362, EC 2.7.1.137, 2.7.1.154). Catalysed by phosphatidylinositol 3-kinase: PIK3C3 (100547298); phosphatidylinositol-4-phosphate 3-kinase: PIK3C2B (100544264), PIK3C2A (100548137), 104911029, 104911030, PIK3C2G (104912045).
1-Phosphatidyl-D-myo-inositol <=> 1-Phosphatidyl-1D-myo-inositol 3-phosphate. 1-Phosphatidyl-1D-myo-inositol 3-phosphate + H2O <=> 1-Phosphatidyl-D-myo-inositol + Orthophosphate (R03363, EC 3.1.3.64, 3.1.3.67). Catalysed by myotubularin: MTM1 (100547482); phosphatidylinositol-3,4,5-trisphosphate 3-phosphatase and dual-specificity protein phosphatase PTEN: PTEN (100541251).
1-Phosphatidyl-D-myo-inositol <=> 1-Phosphatidyl-1D-myo-inositol 4-phosphate. 1-Phosphatidyl-1D-myo-inositol 4-phosphate + H2O <=> 1-Phosphatidyl-D-myo-inositol + Orthophosphate (R11680, EC 3.1.3.-). Catalysed by phosphatidylinositol 4-phosphatase: SACM1L (100542586); phosphatidylinositol 4-phosphatase: INPP5F (100540285).
1-Phosphatidyl-1D-myo-inositol 4-phosphate <=> 1-Phosphatidyl-D-myo-inositol 4,5-bisphosphate. 1-Phosphatidyl-D-myo-inositol 4,5-bisphosphate + H2O <=> 1-Phosphatidyl-1D-myo-inositol 4-phosphate + Orthophosphate (R04404, EC 3.1.3.36). Catalysed by inositol polyphosphate 5-phosphatase INPP5B/F: INPP5B (100540459), OCRL (100543414); inositol polyphosphate 5-phosphatase INPP5E: INPP5E (100546617); synaptojanin: SYNJ1 (100543286), SYNJ2 (100546337), 104914270.
1-Phosphatidyl-1D-myo-inositol 4-phosphate <=> 1-Phosphatidyl-1D-myo-inositol 3,4-bisphosphate. ATP + 1-Phosphatidyl-1D-myo-inositol 4-phosphate <=> ADP + 1-Phosphatidyl-1D-myo-inositol 3,4-bisphosphate (R05795, EC 2.7.1.154). Catalysed by phosphatidylinositol-4-phosphate 3-kinase: PIK3C2B, PIK3C2A, 104911029, 104911030, PIK3C2G.
1-Phosphatidyl-1D-myo-inositol 3,4-bisphosphate <=> 1-Phosphatidyl-1D-myo-inositol 3-phosphate. 1-Phosphatidyl-1D-myo-inositol 3,4-bisphosphate + H2O <=> 1-Phosphatidyl-1D-myo-inositol 3-phosphate + Orthophosphate (R07299, EC 3.1.3.66). Catalysed by inositol polyphosphate-4-phosphatase: INPP4B, INPP4A.
(GlcN)1 (Ino-P)1 <=> 6-(alpha-D-glucosaminyl)-1D-myo-inositol. G00144 + H2O <=> 6-(alpha-D-glucosaminyl)-1D-myo-inositol + Phosphatidate (R06623, EC 3.1.4.50). Catalysed by glycosylphosphatidylinositol phospholipase D: GPLD1 (100546397).
(GlcN)1 (Ino(acyl)-P)1 (Man)3 (EtN)1 (P)1 <=> (GlcN)1 (Ino(acyl)-P)1 (Man)4 (EtN)1 (P)1. Dolichyl phosphate D-mannose + G00149 <=> Dolichyl phosphate + G00140 (R07129, EC 2.4.1.-). Catalysed by GPI mannosyltransferase 4: PIGZ (100545123).
(GlcN)1 (Ino(acyl)-P)1 (Man)4 (EtN)1 (P)1 <=> (GlcN)1 (Ino(acyl)-P)1 (Man)4 (EtN)2 (P)2. Phosphatidylethanolamine + G00140 <=> 1,2-Diacyl-sn-glycerol + G00141 (R05923, EC 2.7.-.-). Catalysed by GPI ethanolamine phosphate transferase 2/3 subunit F: PIGF; GPI ethanolamine phosphate transferase 3 subunit O: PIGO.
(GlcN)1 (Ino(acyl)-P)1 (Man)4 (EtN)2 (P)2 <=> (GlcN)1 (Ino(acyl)-P)1 (Man)4 (EtN)3 (P)3. Phosphatidylethanolamine + G00141 <=> 1,2-Diacyl-sn-glycerol + G00151 (R05924, EC 2.7.-.-). Catalysed by GPI ethanolamine phosphate transferase 2/3 subunit F: PIGF; ethanolamine phosphate transferase 2 subunit G: PIGG.
Menaquinone <=> Menaquinol. Menaquinone + H+ + NADH <=> Menaquinol + NAD+ (R02964, EC 1.6.5.2). Catalysed by NAD(P)H dehydrogenase (quinone): NQO1 (100548559).
2-Polyprenyl-6-methoxyphenol <=> 2-Polyprenyl-6-methoxy-1,4-benzoquinone. 2-Polyprenyl-6-methoxyphenol + Oxygen <=> 2-Polyprenyl-6-methoxy-1,4-benzoquinone + H2O (R08773, EC 1.14.13.-). Catalysed by 4-hydroxy-3-polyprenylbenzoate 5-hydroxylase / 2-methoxy-6-polyprenylphenol 4-hydroxylase: COQ6.
2-Polyprenyl-6-methoxy-1,4-benzoquinone <=> 2-Polyprenyl-3-methyl-6-methoxy-1,4-benzoquinone. 2-Polyprenyl-6-methoxy-1,4-benzoquinone + S-Adenosyl-L-methionine <=> 2-Polyprenyl-3-methyl-6-methoxy-1,4-benzoquinone + S-Adenosyl-L-homocysteine (R08774). Catalysed by 2-methoxy-6-polyprenyl-1,4-benzoquinol methylase: COQ5.
2-Polyprenyl-3-methyl-6-methoxy-1,4-benzoquinone <=> 2-Polyprenyl-3-methyl-5-hydroxy-6-methoxy-1,4-benzoquinone. 2-Polyprenyl-3-methyl-6-methoxy-1,4-benzoquinone + Reduced acceptor + Oxygen <=> 2-Polyprenyl-3-methyl-5-hydroxy-6-methoxy-1,4-benzoquinone + Acceptor + H2O (R08775, EC 1.14.13.-). Catalysed by 3-demethoxyubiquinol 3-hydroxylase: COQ7.
UDP-glucose <=> D-Glucose 1-phosphate. UDP-glucose + H2O <=> UMP + D-Glucose 1-phosphate (R00287, EC 3.6.1.9). Catalysed by ectonucleotide pyrophosphatase/phosphodiesterase family member 1/3: ENPP1, ENPP3.
Sucrose <=> D-Glucose + D-Fructose. Sucrose + H2O <=> D-Fructose + D-Glucose (R00801, EC 3.2.1.20). Catalysed by alpha-glucosidase: 100550169; maltase-glucoamylase: SI, LOC104916085; lysosomal alpha-glucosidase: 100547897, GAA (100548976); neutral alpha-glucosidase C: GANC (100544024).
D-Glucose 1-phosphate <=> alpha-D-Glucose 1,6-bisphosphate. 3-Phospho-D-glyceroyl phosphate + D-Glucose 1-phosphate <=> 3-Phospho-D-glycerate + alpha-D-Glucose 1,6-bisphosphate (R01660, EC 2.7.1.106). Catalysed by glucose-1,6-bisphosphate synthase: PGM2L1 (100551095).
Cellobiose <=> D-Glucose. Cellobiose + H2O <=> 2 D-Glucose (R00306, EC 3.2.1.21). Catalysed by beta-glucosidase: 104914291.
Cellodextrin <=> Cellobiose. Cellodextrin + (n-2) H2O <=> (n-2) D-Glucose + Cellobiose (R02887, EC 3.2.1.21). Catalysed by beta-glucosidase: 104914291.
beta-D-Glucoside <=> D-Glucose. beta-D-Glucoside + H2O <=> D-Glucose + ROH (R03527, EC 3.2.1.21). Catalysed by beta-glucosidase: 104914291.
UDP-glucuronate <=> D-Glucuronate. UDP-glucuronate + H2O <=> UDP + D-Glucuronate (R08615, EC 2.4.1.17). Catalysed by glucuronosyltransferase: 100547576, 100547885, 100549312, 104915473, 116217592, LOC146543942, LOC146543943.
D-Glucuronolactone <=> D-Glucarate. D-Glucuronolactone + NAD+ + 2 H2O <=> D-Glucarate + NADH + H+ (R02957, EC 1.2.1.3). Catalysed by aldehyde dehydrogenase (NAD+): ALDH3A2, ALDH2; aldehyde dehydrogenase family 9 member A1: ALDH9A1; aldehyde dehydrogenase family 7 member A1: ALDH7A1.
L-Arabitol <=> L-Arabinose. L-Arabitol + NAD+ <=> L-Arabinose + NADH + H+ (R01758, EC 1.1.1.21). Catalysed by aldehyde reductase: 100545668, 100545821, LOC100545973 (100545973), 100546539, 116216167.
L-Arabitol <=> L-Arabinose. L-Arabitol + NADP+ <=> L-Arabinose + NADPH + H+ (R01759, EC 1.1.1.21). Catalysed by aldehyde reductase: 100545668, 100545821, LOC100545973, 100546539, 116216167.
(GlcNAc)3 (Man)3 (Asn)1 <=> (GlcNAc)3 (LFuc)1 (Man)3 (Asn)1. GDP-L-fucose + G00014 <=> GDP + G10770 (R09319, EC 2.4.1.68). Catalysed by glycoprotein 6-alpha-L-fucosyltransferase: FUT8.
(Gal)1 (GlcNAc)3 (LFuc)1 (Man)3 (Asn)1 <=> (Gal)1 (GlcNAc)2 (LFuc)1 (Man)3 (Asn)1. G13057 + H2O <=> N-Acetyl-D-glucosamine + G13058 (R09323, EC 3.2.1.52). Catalysed by hexosaminidase: 100550711, HEXD (100550927).
Indole-3-acetaldehyde <=> Indole-3-acetate. Indole-3-acetaldehyde + NAD+ + H2O <=> Indole-3-acetate + NADH + H+ (R02678, EC 1.2.1.3). Catalysed by aldehyde dehydrogenase (NAD+): ALDH3A2, ALDH2; aldehyde dehydrogenase family 9 member A1: ALDH9A1; aldehyde dehydrogenase family 7 member A1: ALDH7A1.
L-Tryptophan <=> Indolepyruvate. L-Tryptophan + H2O + Oxygen <=> Indolepyruvate + Ammonia + Hydrogen peroxide (R00677, EC 1.4.3.2). Catalysed by L-amino-acid oxidase: IL4I1.
3,4-Dihydroxyphenylacetaldehyde <=> 3,4-Dihydroxyphenylacetate. 3,4-Dihydroxyphenylacetaldehyde + NAD+ + H2O <=> 3,4-Dihydroxyphenylacetate + NADH + H+ (R03300, EC 1.2.1.5). Catalysed by aldehyde dehydrogenase (NAD(P)+): 100548799, 100548954, 100549110.
3,4-Dihydroxyphenylacetaldehyde <=> 3,4-Dihydroxyphenylacetate. 3,4-Dihydroxyphenylacetaldehyde + NADP+ + H2O <=> 3,4-Dihydroxyphenylacetate + NADPH + H+ (R03302, EC 1.2.1.5). Catalysed by aldehyde dehydrogenase (NAD(P)+): 100548799, 100548954, 100549110.
L-Formylkynurenine <=> Formylanthranilate. L-Formylkynurenine + H2O <=> Formylanthranilate + L-Alanine (R03936, EC 3.7.1.3). Catalysed by kynureninase: KYNU, 104911834.
Formylanthranilate <=> Anthranilate. Formylanthranilate + H2O <=> Formate + Anthranilate (R00988, EC 3.5.1.9). Catalysed by arylformamidase: AFMID.
Anthranilate <=> L-Kynurenine. L-Kynurenine + H2O <=> Anthranilate + L-Alanine (R00987, EC 3.7.1.3). Catalysed by kynureninase: KYNU, 104911834.
L-Kynurenine <=> 4-(2-Aminophenyl)-2,4-dioxobutanoate. L-Kynurenine + 2-Oxoglutarate <=> 4-(2-Aminophenyl)-2,4-dioxobutanoate + L-Glutamate (R01956, EC 2.6.1.7). Catalysed by kynurenine---oxoglutarate transaminase / cysteine-S-conjugate beta-lyase / glutamine---phenylpyruvate transaminase: KYAT1, KYAT3; kynurenine/2-aminoadipate aminotransferase: AADAT.
3-Hydroxyanthranilate <=> Cinnavalininate. 2 3-Hydroxyanthranilate + 4 Oxygen <=> Cinnavalininate + 2 Superoxide + 2 Hydrogen peroxide + 2 H+ (R02670, EC 1.11.1.6). Catalysed by catalase: CAT.
Nicotinate D-ribonucleotide <=> Nicotinate. Nicotinate D-ribonucleotide + Diphosphate + ADP + Orthophosphate <=> Nicotinate + 5-Phospho-alpha-D-ribose 1-diphosphate + ATP + H2O + H+ (R01724, EC 6.3.4.21). Catalysed by nicotinate phosphoribosyltransferase: NAPRT (100542580).
1-Methylnicotinamide <=> N1-Methyl-4-pyridone-5-carboxamide. 1-Methylnicotinamide + Oxygen + H2O <=> N1-Methyl-4-pyridone-5-carboxamide + Hydrogen peroxide + H+ (R04085, EC 1.2.3.1). Catalysed by aldehyde oxidase: AOX1, LOC100549268.
1-Methylnicotinamide <=> N1-Methyl-2-pyridone-5-carboxamide. 1-Methylnicotinamide + Oxygen + H2O <=> N1-Methyl-2-pyridone-5-carboxamide + Hydrogen peroxide + H+ (R08408, EC 1.2.3.1). Catalysed by aldehyde oxidase: AOX1, LOC100549268.
Nicotinate D-ribonucleotide <=> Deamino-NAD+. Deamino-NAD+ + H2O <=> AMP + Nicotinate D-ribonucleotide (R03004, EC 3.6.1.22, 3.6.1.9). Catalysed by ectonucleotide pyrophosphatase/phosphodiesterase family member 1/3: ENPP1, ENPP3; NAD+ diphosphatase: NUDT13 (100546963), NUDT12 (104915178).
Nicotinate D-ribonucleotide <=> Nicotinate D-ribonucleoside. Nicotinate D-ribonucleotide + H2O <=> Nicotinate D-ribonucleoside + Orthophosphate (R03346, EC 3.1.3.5). Catalysed by 5'-nucleotidase: NT5C2, NT5C1B, NT5M, LOC100543464, LOC100548071, NT5C1A; 5'-nucleotidase: NT5E.
Nicotinate D-ribonucleoside <=> Nicotinate. Nicotinate D-ribonucleoside + Orthophosphate <=> Nicotinate + alpha-D-Ribose 1-phosphate + H+ (R02295, EC 2.4.2.1). Catalysed by purine-nucleoside phosphorylase: PNP.
Nicotinate D-ribonucleotide <=> Nicotinate D-ribonucleoside. Nicotinate D-ribonucleotide + ADP <=> Nicotinate D-ribonucleoside + ATP (R03347, EC 2.7.1.173). Catalysed by nicotinamide/nicotinate riboside kinase: NMRK2 (100545766), 104912834, NMRK1 (104915079).
NAD+ <=> Nicotinamide. NAD+ + H2O <=> Nicotinamide + ADP-ribose (R00102, EC 3.2.2.6). Catalysed by ADP-ribosyl cyclase 1: CD38 (100548136); ADP-ribosyl cyclase 2: 100546297; NAD(+) hydrolase SARM1: SARM1 (100540560).
NAD+ <=> NADP+. ATP + NAD+ <=> ADP + NADP+ (R00104, EC 2.7.1.23). Catalysed by NAD+ kinase: NADK2 (100543077), NADK (100550515), 104914835.
NAD+ <=> Nicotinamide. NAD+ + Histone N6-acetyl-L-lysine + H2O <=> Nicotinamide + Histone-L-lysine + O-Acetyl-ADP-ribose + H+ (R10633, EC 2.3.1.286). Catalysed by NAD-dependent protein deacetylase sirtuin 1: SIRT1 (100540948); NAD-dependent protein deacetylase sirtuin 2: 100543343; NAD-dependent protein deacetylase sirtuin 3: SIRT3 (100538676); NAD-dependent protein deacetylase/lipoamidase sirtuin 4: SIRT4 (100543638); NAD-dependent protein deacetylase sirtuin 5: SIRT5 (100548081); NAD-dependent protein deacetylase sirtuin 6: SIRT6 (100550109); NAD-dependent protein deacetylase sirtuin 7: SIRT7 (100545598).
NAD+ <=> Nicotinamide. NAD+ + Protein N6-acetyl-L-lysine + H2O <=> Nicotinamide + Protein lysine + O-Acetyl-ADP-ribose + H+ (R10634, EC 2.3.1.286). Catalysed by NAD-dependent protein deacetylase sirtuin 1: SIRT1; NAD-dependent protein deacetylase sirtuin 2: 100543343; NAD-dependent protein deacetylase sirtuin 3: SIRT3; NAD-dependent protein deacetylase/lipoamidase sirtuin 4: SIRT4; NAD-dependent protein deacetylase sirtuin 5: SIRT5; NAD-dependent protein deacetylase sirtuin 6: SIRT6; NAD-dependent protein deacetylase sirtuin 7: SIRT7.
NAD+ <=> NADP+. NADPH + NAD+ + H+ <=> NADP+ + NADH + H+ (R13176, EC 7.1.1.1). Catalysed by proton-translocating NAD(P)+ transhydrogenase: NNT (100548315).
dGDP <=> dGTP. dGTP + Pyruvate <=> dGDP + Phosphoenolpyruvate (R01858, EC 2.7.1.40). Catalysed by pyruvate kinase: PKM.
dGDP <=> dGMP. ATP + dGMP <=> ADP + dGDP (R02090, EC 2.7.4.8). Catalysed by guanylate kinase: GUK1.
dCDP <=> dCMP. ATP + dCMP <=> ADP + dCDP (R01665, EC 2.7.4.14). Catalysed by UMP-CMP kinase: CMPK1; UMP-CMP kinase 2, mitochondrial: CMPK2.
Links Enzyme N6-(lipoyl)lysine + 4-Methyl-2-oxopentanoate and [Dihydrolipoyllysine-residue (2-methylpropanoyl)transferase] S-(3-methylbutanoyl)dihydrolipoyllysine. 4-Methyl-2-oxopentanoate + Enzyme N6-(lipoyl)lysine <=> [Dihydrolipoyllysine-residue (2-methylpropanoyl)transferase] S-(3-methylbutanoyl)dihydrolipoyllysine + CO2 (R01702, EC 1.2.4.4). Catalysed by 2-oxoisovalerate dehydrogenase E1 component subunit beta: BCKDHB.
L-Arginine <=> N(omega)-Hydroxyarginine. L-Arginine + Oxygen + NADPH + H+ <=> N(omega)-Hydroxyarginine + NADP+ + H2O (R00558, EC 1.14.13.39). Catalysed by nitric-oxide synthase, brain: NOS1 (100538441); nitric-oxide synthase, inducible: NOS2 (692136); nitric-oxide synthase, endothelial: NOS3 (100545552).
N(omega)-Hydroxyarginine <=> Nitric oxide. NADPH + 2 N(omega)-Hydroxyarginine + 2 Oxygen + H+ <=> NADP+ + 2 Nitric oxide + 2 L-Citrulline + 2 H2O (R00111, EC 1.14.13.39). Catalysed by nitric-oxide synthase, brain: NOS1; nitric-oxide synthase, inducible: NOS2; nitric-oxide synthase, endothelial: NOS3.
4-Guanidinobutanoate <=> 4-Aminobutanoate. L-Arginine + 4-Aminobutanoate <=> L-Ornithine + 4-Guanidinobutanoate (R01989, EC 2.1.4.1). Catalysed by glycine amidinotransferase: GATM.
4-Aminobutanoate <=> Homocarnosine. ATP + L-Histidine + 4-Aminobutanoate <=> ADP + Orthophosphate + Homocarnosine (R01991, EC 6.3.2.11). Catalysed by carnosine synthase: CARNS1.
4-Aminobutanoate <=> Homocarnosine. Homocarnosine + H2O <=> 4-Aminobutanoate + L-Histidine (R01992, EC 3.4.13.18, 3.4.13.20). Catalysed by beta-Ala-His dipeptidase: CNDP1; cytosolic nonspecific dipeptidase: CNDP2.
4-Guanidinobutanoate <=> 4-Aminobutanoate. 4-Guanidinobutanoate + H2O <=> 4-Aminobutanoate + Urea (R01990, EC 3.5.3.7). Catalysed by taurocyamine/4-guanidinobutanoate/3-guanidinopropanoate hydrolase: AGMAT (100540815).
D-Arginine <=> 5-Guanidino-2-oxopentanoate. D-Arginine + H2O + Oxygen <=> 5-Guanidino-2-oxopentanoate + Ammonia + Hydrogen peroxide (R02923, EC 1.4.3.3). Catalysed by D-amino-acid oxidase: DAO.
L-Citrulline <=> L-Arginine. 2 L-Arginine + 4 Oxygen + 3 NADPH + 3 H+ <=> 2 Nitric oxide + 2 L-Citrulline + 3 NADP+ + 4 H2O (R00557, EC 1.14.13.39). Catalysed by nitric-oxide synthase, brain: NOS1; nitric-oxide synthase, inducible: NOS2; nitric-oxide synthase, endothelial: NOS3.
Pyridoxal phosphate <=> Pyridoxamine phosphate. Pyridoxamine phosphate + H2O + Oxygen <=> Pyridoxal phosphate + Ammonia + Hydrogen peroxide (R00277, EC 1.4.3.5). Catalysed by pyridoxamine 5'-phosphate oxidase: PNPO.
Pyridoxamine phosphate <=> Pyridoxamine. ATP + Pyridoxamine <=> ADP + Pyridoxamine phosphate (R02493, EC 2.7.1.35). Catalysed by pyridoxine kinase: PDXK.
Pyridoxamine phosphate <=> Pyridoxamine. Pyridoxamine + Orthophosphate <=> Pyridoxamine phosphate + H2O (R02494, EC 3.1.3.74). Catalysed by pyridoxal phosphatase: PDXP; pyridoxal phosphate phosphatase PHOSPHO2: PHOSPHO2.
D-Gluconic acid <=> D-Glucono-1,5-lactone. D-Glucono-1,5-lactone + H2O <=> D-Gluconic acid (R01519, EC 3.1.1.17). Catalysed by gluconolactonase: LOC100549042, RGN.
D-Gluconic acid <=> 6-Phospho-D-gluconate. ATP + D-Gluconic acid <=> ADP + 6-Phospho-D-gluconate (R01737, EC 2.7.1.12). Catalysed by gluconokinase: IDNK (104915103).
Tryptamine <=> Indole-3-acetaldehyde. Tryptamine + H2O + Oxygen <=> Indole-3-acetaldehyde + Ammonia + Hydrogen peroxide (R02173, EC 1.4.3.22, 1.4.3.4). Catalysed by monoamine oxidase: 100540209, 100540365; diamine oxidase: AOC1 (104916092).
Pregnenolone <=> 3beta-Hydroxypregn-5-en-20-one sulfate. Pregnenolone + Sulfate <=> 3beta-Hydroxypregn-5-en-20-one sulfate + H2O (R08942, EC 3.1.6.2). Catalysed by steryl-sulfatase: STS.
Pregnenolone <=> 3beta-Hydroxypregn-5-en-20-one sulfate. Pregnenolone + 3'-Phosphoadenylyl sulfate <=> 3beta-Hydroxypregn-5-en-20-one sulfate + Adenosine 3',5'-bisphosphate (R08978, EC 2.8.2.2). Catalysed by alcohol sulfotransferase: 104915391, LOC104915586, LOC104916553.
17alpha-Hydroxyprogesterone <=> Androstenedione. 17alpha-Hydroxyprogesterone + [Reduced NADPH---hemoprotein reductase] + Oxygen <=> Androstenedione + Acetate + [Oxidized NADPH---hemoprotein reductase] + H2O (R08518, EC 1.14.14.32). Catalysed by steroid 17alpha-monooxygenase / 17alpha-hydroxyprogesterone deacetylase: CYP17A1.
11beta-Hydroxyandrost-4-ene-3,17-dione <=> Adrenosterone. 11beta-Hydroxyandrost-4-ene-3,17-dione + NADP+ <=> Adrenosterone + NADPH + H+ (R04758, EC 1.1.1.146). Catalysed by corticosteroid 11-beta-dehydrogenase isozyme 1: HSD11B1L, HSD11B1, 100550517.
Androstenedione <=> 5alpha-Androstane-3,17-dione. 5alpha-Androstane-3,17-dione + NADP+ <=> Androstenedione + NADPH + H+ (R10242, EC 1.3.1.22). Catalysed by 3-oxo-5-alpha-steroid 4-dehydrogenase 1: SRD5A1; 3-oxo-5-alpha-steroid 4-dehydrogenase 2: SRD5A2; 3-oxo-5-alpha-steroid 4-dehydrogenase 3 / polyprenol reductase: SRD5A3.
Androsterone <=> 5alpha-Androstane-3,17-dione. Androsterone + NAD+ <=> 5alpha-Androstane-3,17-dione + NADH + H+ (R02476, EC 1.1.1.-). Catalysed by 11-cis-retinol dehydrogenase / 3alpha-hydroxysteroid dehydrogenase: RDH5; retinol dehydrogenase / 3alpha-hydroxysteroid dehydrogenase: 100543781.
Androsterone <=> Androsterone glucuronide. Androsterone + UDP-glucuronate <=> Androsterone glucuronide + UDP (R02478, EC 2.4.1.17). Catalysed by glucuronosyltransferase: 100547576, 100547885, 100549312, 104915473, 116217592, LOC146543942, LOC146543943.
Progesterone <=> 5beta-Pregnane-3,20-dione. 5beta-Pregnane-3,20-dione + Acceptor <=> Progesterone + Reduced acceptor (R02215, EC 1.3.99.6). Catalysed by 3-oxo-5-beta-steroid 4-dehydrogenase: AKR1D1.
11beta-Hydroxyprogesterone <=> Corticosterone. 11beta-Hydroxyprogesterone + [Reduced NADPH---hemoprotein reductase] + Oxygen <=> Corticosterone + [Oxidized NADPH---hemoprotein reductase] + H2O (R03849, EC 1.14.14.16). Catalysed by steroid 21-monooxygenase: CYP21A2.
Progesterone <=> 5beta-Pregnane-3,20-dione. Progesterone + NADPH + H+ <=> 5beta-Pregnane-3,20-dione + NADP+ (R02219, EC 1.3.1.3). Catalysed by 3-oxo-5-beta-steroid 4-dehydrogenase: AKR1D1.
Dehydroepiandrosterone <=> Dehydroepiandrosterone sulfate. Dehydroepiandrosterone sulfate + H2O <=> Dehydroepiandrosterone + Sulfate (R03404, EC 3.1.6.2). Catalysed by steryl-sulfatase: STS.
Dehydroepiandrosterone <=> Dehydroepiandrosterone sulfate. 3'-Phosphoadenylyl sulfate + Dehydroepiandrosterone <=> Adenosine 3',5'-bisphosphate + Dehydroepiandrosterone sulfate (R03405, EC 2.8.2.2). Catalysed by alcohol sulfotransferase: 104915391, LOC104915586, LOC104916553.
Estrone <=> Estradiol-17beta. Estradiol-17beta + NAD+ <=> Estrone + NADH + H+ (R02352, EC 1.1.1.62). Catalysed by 17beta-estradiol 17-dehydrogenase / very-long-chain 3-oxoacyl-CoA reductase: HSD17B12 (104911119), 104911129; 17beta-estradiol 17-dehydrogenase / 3alpha(17beta)-hydroxysteroid dehydrogenase (NAD+): HSD17B2; 17beta-estradiol 17-dehydrogenase / 3beta-hydroxysteroid 3-dehydrogenase: HSD17B7.

This pathway is Metabolic pathways - Meleagris gallopavo (turkey).
KEGG pathway mgp01100
